allOutput (diCenzo-GC/S_meliloti_pSymA_swapping): D-Alanine metabolism
Organism: an organism or community that the file does not name
3 reactions and 4 genes.
The model file names no subsystems; reactions are grouped by the subsystem or pathway that their identifiers have in BiGG, VMH, KEGG or MetaCyc, so a group may be only a fragment of its pathway.

1. L-Alanine racemase (rxn00283_c0), EC 5.1.1.1
   L-Alanine <=> D-Alanine  (cytosol)
   Genes: smc00557 or (smc00557)

2. D-Alanine:2-oxoglutarate aminotransferase (rxn00849_c0), EC 2.6.1.21
   2-Oxoglutarate + D-Alanine <=> Pyruvate + D-Glutamate  (cytosol)
   Genes: (Annotation_Ak83.CDS.8026 or smc01047) or ((smc01047))

3. D-AlanineD-Alanine ligase (ADP-forming) (rxn00851_c0), EC 6.3.2.4
   ATP + 2 D-Alanine => H+ + Phosphate + ADP + Ala-Ala  (cytosol)
   Genes: smc01871 or (smc01871)